Fatty acid metabolism in Yarrowia lipolytica
Subsystem of Genome-scale model of Yarrowia lipolytica W29 (yhong075-sketch/iyali26_gem), a genome-scale metabolic model of Yarrowia lipolytica. It holds 32 reactions and 13 genes.

1. carnitine O-acetyltransferase (R191), EC 2.3.1.7
   acetyl-CoA + (R)-carnitine <=> CoA + O-acetylcarnitine  (cytoplasm)
   Genes: YALI1_F28064g [YALI1F28064g]

2. carnitine O-acetyltransferase (R193), EC 2.3.1.7
   CoA + O-acetylcarnitine <=> acetyl-CoA + (R)-carnitine  (mitochondria)
   Genes: YALI1_B13948g [YALI1B13948g]

3. fatty acid oxidation (C18:2) (R296), EC 1.1.1.n12, 1.3.3.6, 2.3.1.16, 4.2.1.119
   8 NAD + 8 CoA + 6 oxygen + 8 H2O + octadec-9-ynoyl-CoA => 8 H+_p+1 + 8 NADH + 9 acetyl-CoA + 6 hydrogen peroxide  (peroxisome)
   Genes: YALI1_C32886g [YALI1C32886g] or COBRAProtein99 [YALI1D32754g] or COBRAProtein305 [YALI1E07899g] or YALI1_E32603g [YALI1E32603g] or COBRAProtein307 [YALI1E38912g] or (COBRAProtein308 [YALI1F14495g] and YALI1_E22238g [YALI1E22238g] and YALI1_E18441g [YALI1E18441g] and YALI1_F29301g [YALI1F29301g])

4. 3-hydroxyacyl-CoA dehydrogenase (3-oxotetradecanoyl-CoA) (R42), EC 1.1.1.n12, 4.2.1.119
   (R)-3-hydroxytetradecanoyl-CoA + NAD <=> 3-oxotetradecanoyl-CoA + H+_p+1 + NADH  (peroxisome)
   Genes: YALI1_E18441g [YALI1E18441g]

5. acetyl-CoA C-acyltransferase (lauroyl-CoA) (R84), EC 2.3.1.16
   3-oxotetradecanoyl-CoA + CoA => acetyl-CoA + lauroyl-CoA  (peroxisome)
   Genes: YALI1_E22238g [YALI1E22238g]

6. carnitine O-acetyltransferase (R192), EC 2.3.1.7
   acetyl-CoA + (R)-carnitine <=> CoA + O-acetylcarnitine  (peroxisome)
   Genes: YALI1_B13948g [YALI1B13948g]

7. peroxisomal acyl-CoA thioesterase (R619), EC 3.1.2.2, 3.1.2.-
   lauroyl-CoA + H2O => CoA + laurate  (peroxisome)
   Genes: YALI1_F19697g [YALI1F19697g]

8. acetyl-CoA C-acyltransferase (myristoyl-CoA) (R81), EC 2.3.1.16
   CoA + 3-oxopalmitoyl-CoA + 4 H+_p+1 => acetyl-CoA + myristoyl-CoA  (peroxisome)
   Genes: YALI1_E22238g [YALI1E22238g]

9. peroxisomal acyl-CoA thioesterase (R621), EC 3.1.2.2, 3.1.2.-
   myristoyl-CoA + H2O => CoA + myristate  (peroxisome)
   Genes: YALI1_F19697g [YALI1F19697g]

10. 2-enoyl-CoA hydratase (3-hydroxydecanoyl-CoA) (R1499), EC 4.2.1.17, 1.1.1.n12, 4.2.1.119
   trans-dec-2-enoyl-CoA + H2O + 4 H+_p+1 => (R)-3-hydroxydecanoyl-CoA  (peroxisome)
   Genes: YALI1_E18441g [YALI1E18441g]

11. 3-hydroxyacyl-CoA dehydrogenase (3-oxodecanoyl-CoA) (R1517), EC 1.1.1.n12, 4.2.1.119
   NAD + (R)-3-hydroxydecanoyl-CoA <=> NADH + 3-oxodecanoyl-CoA  (peroxisome)
   Genes: YALI1_E18441g [YALI1E18441g]

12. acetyl-CoA C-acyltransferase (octanoyl-CoA) (R85), EC 2.3.1.16
   CoA + 3-oxodecanoyl-CoA => acetyl-CoA + octanoyl-CoA  (peroxisome)
   Genes: YALI1_E22238g [YALI1E22238g]

13. peroxisomal acyl-CoA thioesterase (R623), EC 3.1.2.2, 3.1.2.-
   octanoyl-CoA + H2O => CoA + octanoate  (peroxisome)
   Genes: YALI1_F19697g [YALI1F19697g]

14. 2-enoyl-CoA hydratase (3-hydroxydodecanoyl-CoA) (R1500), EC 4.2.1.17, 1.1.1.n12, 4.2.1.119
   trans-dodec-2-enoyl-CoA + H2O + 4 H+_p+1 => (R)-3-hydroxylauroyl-CoA  (peroxisome)
   Genes: YALI1_E18441g [YALI1E18441g]

15. 3-hydroxyacyl-CoA dehydrogenase (3-oxododecanoyl-CoA) (R1518), EC 1.1.1.n12, 4.2.1.119
   NAD + (R)-3-hydroxylauroyl-CoA <=> NADH + 3-oxolauroyl-CoA  (peroxisome)
   Genes: YALI1_E18441g [YALI1E18441g]

16. acetyl-CoA C-acyltransferase (decanoyl-CoA) (R86), EC 2.3.1.16
   CoA + 3-oxolauroyl-CoA => acetyl-CoA + decanoyl-CoA  (peroxisome)
   Genes: YALI1_E22238g [YALI1E22238g]

17. peroxisomal acyl-CoA thioesterase (R618), EC 3.1.2.2, 3.1.2.-
   decanoyl-CoA + H2O => CoA + decanoate  (peroxisome)
   Genes: YALI1_F19697g [YALI1F19697g]

18. 3-hydroxyacyl-CoA dehydrogenase (3-oxohexadecanoyl-CoA) (R1519), EC 1.1.1.n12, 4.2.1.119
   NAD + (R)-3-hydroxypalmitoyl-CoA <=> H+_p+1 + NADH + 3-oxopalmitoyl-CoA  (peroxisome)
   Genes: YALI1_E18441g [YALI1E18441g]

19. 3-hydroxyacyl-CoA dehydrogenase (3-oxooctadecanoyl-CoA) (R1520), EC 1.1.1.n12, 4.2.1.119
   NAD + (R)-3-hydroxyoctadecanoyl-CoA <=> H+_p+1 + NADH + 3-oxooctadecanoyl-CoA  (peroxisome)
   Genes: YALI1_E18441g [YALI1E18441g]

20. fatty-acid--CoA ligase (butyrate) (R1898), EC 6.2.1.3
   CoA + ATP + butyrate + H+_p+1 => AMP + diphosphate + butanoyl-CoA  (peroxisome)
   Genes: YALI1_E19172g [YALI1E19172g]

21. peroxisomal acyl-CoA thioesterase (4:0) (R1483), EC 3.1.2.2
   H2O + butanoyl-CoA => H+_p+1 + CoA + butyrate  (peroxisome)
   Genes: YALI1_F19697g [YALI1F19697g]

22. acyl-CoA synthetase (hexanoate) (R2043)
   CoA + ATP + hexanoate + H+_p+1 => AMP + diphosphate + hexanoyl-CoA  (peroxisome)
   Genes: YALI1_E19172g [YALI1E19172g]

23. peroxisomal acyl-CoA thioesterase (6:0) (R1484), EC 3.1.2.2
   H2O + hexanoyl-CoA => H+_p+1 + CoA + hexanoate  (peroxisome)
   Genes: YALI1_F19697g [YALI1F19697g]

24. peroxisomal acyl-CoA thioesterase (R620), EC 3.1.2.2, 3.1.2.-
   palmitoyl-CoA + H2O => CoA + palmitate  (peroxisome)
   Genes: YALI1_F19697g [YALI1F19697g]

25. peroxisomal acyl-CoA thioesterase (R622), EC 3.1.2.2, 3.1.2.-
   stearoyl-CoA + H2O => CoA + stearate  (peroxisome)
   Genes: YALI1_F19697g [YALI1F19697g]

26. peroxisomal acyl-CoA thioesterase (16:1) (R1485), EC 3.1.2.2
   H2O + palmitoleoyl-CoA => CoA + palmitoleate  (peroxisome)
   Genes: YALI1_F19697g [YALI1F19697g]

27. peroxisomal acyl-CoA thioesterase (18:1) (R1486), EC 3.1.2.2
   H2O + oleoyl-CoA => CoA + oleate  (peroxisome)
   Genes: YALI1_F19697g [YALI1F19697g]

28. 2-enoyl-CoA hydratase (3-hydroxytetradecanoyl-CoA) (R1501), EC 4.2.1.17, 1.1.1.n12, 4.2.1.119
   trans-tetradec-2-enoyl-CoA + H2O => (R)-3-hydroxytetradecanoyl-CoA  (peroxisome)
   Genes: YALI1_E18441g [YALI1E18441g]

29. 2-enoyl-CoA hydratase (3-hydroxyhexadecanoyl-CoA) (R1502), EC 4.2.1.17, 1.1.1.n12, 4.2.1.119
   hexadec-2-enoyl-CoA + H2O => (R)-3-hydroxypalmitoyl-CoA  (peroxisome)
   Genes: YALI1_E18441g [YALI1E18441g]

30. 2-enoyl-CoA hydratase (3-hydroxyoctadecanoyl-CoA) (R1503), EC 4.2.1.17, 1.1.1.n12, 4.2.1.119
   trans-octadec-2-enoyl-CoA + H2O => (R)-3-hydroxyoctadecanoyl-CoA  (peroxisome)
   Genes: YALI1_E18441g [YALI1E18441g]

31. 2-enoyl-CoA hydratase (3-hydroxyhexacosanoyl-CoA) (R1504), EC 4.2.1.17, 1.1.1.n12, 4.2.1.119
   trans-hexacos-2-enoyl-CoA + H2O => (R)-3-hydroxyhexacosanoyl-CoA  (peroxisome)
   Genes: YALI1_E18441g [YALI1E18441g]

32. peroxisomal acyl-CoA thioesterase (18:2) (R1873), EC 3.1.2.2
   H2O + linoleoyl-CoA => CoA + linoleate  (peroxisome)
   Genes: YALI1_F19697g [YALI1F19697g]